One subsystem of AGORA2 Bacillus cereus R309803, a genome-scale metabolic model of Bacillus cereus R309803, version 2.01: 4 reactions and 3 genes.

reaction | equation | compartment | EC | gene rule | PMID
alpha,beta-Dihydroxyethyl-TPP:formaldehyde glycolaldehydetransferase | alpha,beta-Dihydroxyethyl-ThDP + formaldehyde ⇌ glycerone + H+ + Thiamine diphosphate | cytosol | - | WP_000366450.1 | -
D-Xylulose-5-phosphate:formaldehyde glycolaldehydetransferase | formaldehyde + D-xylulose 5-phosphate(2-) ⇌ glycerone + Glyceraldehyde 3-phosphate | cytosol | - | WP_000366450.1 | -
formaldehyde dehydrogenase | hydroxymethylglutathione + NAD+ ⇌ S-formylglutathionate(1-) + H+ + NADH | cytosol | 1.1.1, 1.1.1.284 | BCERE0009_RS27380 | -
S-(hydroxymethyl)glutathione:NADP+ oxidoreductase | S-(hydroxymethyl)glutathione(1-) + NADP+ ⇌ S-formylglutathionate(1-) + H+ + NADPH | cytosol | 1.1.1.284 | WP_000649066.1 or BCERE0009_RS27380 | -

Subsystem: Methane metabolism